One subsystem of MGYG000313469.gff (ParkinsonLab/ChickenGIT_modeling), a genome-scale metabolic model of an organism or community that the file does not name: 8 reactions and 3 genes.

reaction | equation | compartment | EC | gene rule | PMID
L-Aspartate:2-oxoglutarate aminotransferase | 2-Oxoglutarate + L-Aspartate ⇌ Oxaloacetate + L-Glutamate | cytosol | 2.6.1.1 | MGYG000313469_20_2025_868 or MGYG000313469_32_17704_18888 | -
L-Phenylalanine:2-oxoglutarate aminotransferase | 2-Oxoglutarate + L-Phenylalanine ⇌ L-Glutamate + Phenylpyruvate | cytosol | 2.6.1.1, 2.6.1.57, 2.6.1.27 | MGYG000313469_20_2025_868 or MGYG000313469_32_17704_18888 | -
L-Tyrosine:2-oxoglutarate aminotransferase | 2-Oxoglutarate + L-Tyrosine ⇌ L-Glutamate + p-hydroxyphenylpyruvate | cytosol | 2.6.1.1 | MGYG000313469_20_2025_868 or MGYG000313469_32_17704_18888 | -
L-Cysteine:2-oxoglutarate aminotransferase | 2-Oxoglutarate + L-Cysteine ⇌ L-Glutamate + Mercaptopyruvate | cytosol | 2.6.1.1 | MGYG000313469_20_2025_868 or MGYG000313469_32_17704_18888 | -
L-Cysteate:2-oxoglutarate aminotransferase | 2-Oxoglutarate + L-Cysteate ⇌ L-Glutamate + 3-Sulfopyruvate | cytosol | 2.6.1.1 | MGYG000313469_20_2025_868 or MGYG000313469_32_17704_18888 | -
3-Sulfino-L-alanine:2-oxoglutarate aminotransferase | 2-Oxoglutarate + 3-Sulfinoalanine ⇌ L-Glutamate + 3-Sulfinopyruvate | cytosol | 2.6.1.1 | MGYG000313469_20_2025_868 or MGYG000313469_32_17704_18888 | -
L-erythro-4-Hydroxyglutamate:2-oxoglutarate aminotransferase | 2-Oxoglutarate + (2S,4R)-2-amino-4-hydroxypentanedioate ⇌ L-Glutamate + (2R)-2-hydroxy-4-oxopentanedioate | cytosol | 2.6.1.1 | MGYG000313469_20_2025_868 or MGYG000313469_32_17704_18888 | -
(S)-malate hydro-lyase (fumarate-forming) | L-Malate ⇌ H2O + Fumarate | cytosol | 4.2.1.2 | MGYG000313469_5_32858_34228 | -

Subsystem: TCA cycle VIII (Chlamydia)